One subsystem of 1200751.0 (lanl/friendlyNets), a genome-scale metabolic model of Ruminococcaceae bacterium P7: 3 reactions.
The model file names no subsystems; reactions are grouped by the subsystem or pathway that their identifiers have in BiGG, VMH, KEGG or MetaCyc, so a group may be only a fragment of its pathway.

1. RXN-9277, EC 1.14.13.-
   NADPH + O2 + H+ + 3-Octaprenyl-4-hydroxybenzoate → 3,4-dihydroxy-5-all-trans-octaprenylbenzoate + H2O + NADP  (cytosol)

2. 3-octaprenyl-4,5-dihydroxybenzoate methyltransferase, EC 2.1.1.114
   S-Adenosyl-L-methionine + 3,4-dihydroxy-5-all-trans-octaprenylbenzoate → S-Adenosyl-homocysteine + H+ + 3-(3,7,11,15,19,23-octamethyltetracosa-2,6,10,14,18,22-hexaenyl) -4-hydroxy-5-methoxy-benzoic acid  (cytosol)

3. RXN-9283, EC 4.1.1.-
   3-(3,7,11,15,19,23-octamethyltetracosa-2,6,10,14,18,22-hexaenyl) -4-hydroxy-5-methoxy-benzoic acid + H+ → CO2 + 2-Octaprenyl-6-methoxyphenol  (cytosol)

Subsystem: ubiquinol-8 biosynthesis (eukaryotic)